One subsystem of P. fluorescens SBW25 genome-scale model (Fxe/biomodels), a genome-scale metabolic model of an organism or community that the file does not name: 16 reactions.

- agmatine + H2O → putrescine + urea in the cytoplasm. agmatinase (EC 3.5.3.11), no gene assigned.
- L-aspartate-semialdehyde + putrescine → carboxynorspermidine in the cytoplasm. Carboxynorspermidine dehydrogenase, no gene assigned.
- carboxynorspermidine → CO2 + spermidine in the cytoplasm. Carboxynorspermidine decarboxylase, no gene assigned.
- H2O + urea → 2 ammonia + CO2 in the cytoplasm. urease (EC 3.5.1.5), no gene assigned.
- formaldehyde + H2O + NAD+ → formate + H+ + NADH in the cytoplasm. glutathione-independent formaldehyde dehydrogenase (EC 1.2.1.46), no gene assigned.
- carbamoyl-phosphate + L-canaline ⇌ O-ureidohomoserine + phosphate in the cytoplasm. ornithine carbamoyltransferase, catabolic__ornithine carbamoyltransferase (EC 2.1.3.3), no gene assigned.
- alpha-ketoglutarate + N-acetyl-L-ornithine ⇌ L-glutamate + N-acetyl-L-glutamate 5-semialdehyde in the cytoplasm. acetylornithine/succinyldiaminopimelate aminotransferase__acetylornithine aminotransferase (EC 2.6.1.11), no gene assigned.
- acetyl-CoA + L-glutamate → CoA + N-acetyl-L-glutamate in the cytoplasm. amino-acid acetyltransferase (EC 2.3.1.1), no gene assigned.
- L-glutamate + N-acetyl-L-ornithine ⇌ L-ornithine + N-acetyl-L-glutamate in the cytoplasm. arginine biosynthesis bifunctional protein ArgJ (EC 2.3.1.35), no gene assigned.
- carbamoyl-phosphate + L-ornithine ⇌ citrulline + phosphate in the cytoplasm. ornithine carbamoyltransferase, catabolic__ornithine carbamoyltransferase (EC 2.1.3.3), no gene assigned.
- L-ornithine → CO2 + putrescine in the cytoplasm. putative ornithine decarboxylase (EC 4.1.1.17), no gene assigned.
- ATP + N-acetyl-L-glutamate → ADP + N-acetylglutamyl-phosphate in the cytoplasm. acetylglutamate kinase (EC 2.7.2.8), no gene assigned.
- N-acetyl-L-glutamate 5-semialdehyde + NADP+ + phosphate ⇌ H+ + N-acetylglutamyl-phosphate + NADPH in the cytoplasm. N-acetyl-gamma-glutamyl-phosphate reductase (EC 1.2.1.38), no gene assigned.
- ATP + L-glutamate → ADP + L-glutamate-5-phosphate in the cytoplasm. glutamate 5-kinase (EC 2.7.2.11), no gene assigned.
- H2O + N-acetyl-L-ornithine → acetate + L-ornithine in the cytoplasm. putative acetylornithine deacetylase__acetylornithine deacetylase__putative acetylornithine deacetylase (EC 3.5.1.16), no gene assigned.
- H2O + urea-1-carboxylate → 2 ammonia + 2 CO2 in the cytoplasm. putative allophanate hydrolase subunit 2 (EC 3.5.1.54), no gene assigned.

Subsystem: Urea cycle/amino group metabolism